Pathway: Cyanoamino acid metabolism - Mycoplasma mycoides subsp. capri LC 95010
KEGG pathway mml00460
Organism: Mycoplasma mycoides subsp. capri LC 95010 (Prokaryotes > Bacteria > Mycoplasmatota > Mycoplasma)
Derived from the reference map by orthology, which does not show that the pathway is active here.
Class: Metabolism > Metabolism of other amino acids

[Reactions]
- L-Aspartate => L-Asparagine. ATP + L-Aspartate + Ammonia <=> AMP + Diphosphate + L-Asparagine (R00483, EC 6.3.1.1). Catalysed by aspartate--ammonia ligase: asnA (MLC_8870).
- Glycine <=> L-Serine. 5,10-Methylenetetrahydrofolate + Glycine + H2O <=> Tetrahydrofolate + L-Serine (R00945, EC 2.1.2.1). Catalysed by glycine hydroxymethyltransferase: glyA (MLC_8060).
